A KEGG organism pathway
Organism: Buchnera aphidicola (Cinara tujafilina) (Prokaryotes > Bacteria > Enterobacteria > Buchnera)
The steps and any description are KEGG's general ones. This genome's genes are matched to them by orthology.
Only part of this genome's gene assignments is listed here.

Reactions
CoA + Apo-[acyl-carrier protein] => Acyl-carrier protein + Adenosine 3',5'-bisphosphate. CoA + Apo-[acyl-carrier protein] <=> Adenosine 3',5'-bisphosphate + Acyl-carrier protein (R01625, EC 2.7.8.7). Catalysed by holo-[acyl-carrier protein] synthase: acpS (BCTU_166).
Pyruvate => (S)-2-Acetolactate. (S)-2-Acetolactate + CO2 <=> 2 Pyruvate (R00226, EC 2.2.1.6). Catalysed by acetolactate synthase I/II/III large subunit: ilvI (BCTU_143); acetolactate synthase I/III small subunit: ilvH (BCTU_142).
(S)-2-Acetolactate => (R)-2,3-Dihydroxy-3-methylbutanoate. (R)-2,3-Dihydroxy-3-methylbutanoate + NADP+ <=> (S)-2-Acetolactate + NADPH + H+ (R04439, EC 1.1.1.86). Catalysed by ketol-acid reductoisomerase: ilvC (BCTU_395).
(R)-2,3-Dihydroxy-3-methylbutanoate => 3-Methyl-2-oxobutanoic acid. (R)-2,3-Dihydroxy-3-methylbutanoate <=> 3-Methyl-2-oxobutanoic acid + H2O (R04441, EC 4.2.1.9). Catalysed by dihydroxy-acid dehydratase: ilvD (BCTU_396).

The pathway described above: Pantothenate and CoA biosynthesis - Buchnera aphidicola (Cinara tujafilina)
KEGG pathway baj00770
Class: Metabolism > Metabolism of cofactors and vitamins
